Path2Models BMID000000142542: Nitrogen metabolism
Organism: Marinobacter hydrocarbonoclasticus ATCC 49840
26 reactions and 27 genes.
The model assigns no subsystems; reactions are grouped by the KEGG pathway of their KEGG reaction, so a group may be only a fragment of its pathway. Arrows are two-way because the pipeline did not curate directions.

1. L-Glutamate:ammonia ligase (ADP-forming), EC 6.3.1.2
   H(+) + L-glutamine zwitterion + ADP + phosphate <-> NH4(+) + ATP + L-glutamate  (intracellular)
   Genes: glnA [MARHY0635]

2. L-Glutamate:NADP+ oxidoreductase (transaminating), EC 1.4.1.13
   H(+) + 2-oxoglutarate + L-glutamine zwitterion + NADPH <-> NADP(+) + 2 L-glutamate  (intracellular)
   Genes: gltB [MARHY0705] or MARHY_RS03390 [MARHY0706] or gdhA [MARHY0249] or MARHY_RS06495 [MARHY1360] or MARHY_RS10675 [MARHY2247] or MARHY_RS16190 [MARHY3398] or asnB [MARHY1655]

3. L-glutamate:NAD+ oxidoreductase (transaminating), EC 1.4.1.14
   H(+) + NADH(2-) + 2-oxoglutarate + L-glutamine zwitterion <-> NAD(+) + 2 L-glutamate  (intracellular)
   Genes: gltB [MARHY0705] or MARHY_RS03390 [MARHY0706] or gdhA [MARHY0249] or MARHY_RS06495 [MARHY1360] or MARHY_RS10675 [MARHY2247] or MARHY_RS16190 [MARHY3398] or asnB [MARHY1655]

4. L-glutamate:NAD+ oxidoreductase (deaminating), EC 1.4.1.2, 1.4.1.3, 1.4.1.4
   H2O + NAD(+) + L-glutamate <-> H(+) + NADH(2-) + NH4(+) + 2-oxoglutarate  (intracellular)
   Genes: MARHY_RS06495 [MARHY1360] or gdhA [MARHY0249] or gltB [MARHY0705] or MARHY_RS03390 [MARHY0706] or MARHY_RS10675 [MARHY2247] or MARHY_RS16190 [MARHY3398]

5. L-Glutamate:NADP+ oxidoreductase (deaminating), EC 1.4.1.13, 1.4.1.2, 1.4.1.3, 1.4.1.4
   H2O + NADP(+) + L-glutamate <-> H(+) + NH4(+) + 2-oxoglutarate + NADPH  (intracellular)
   Genes: gdhA [MARHY0249] or gltB [MARHY0705] or MARHY_RS03390 [MARHY0706] or MARHY_RS06495 [MARHY1360] or MARHY_RS10675 [MARHY2247] or MARHY_RS16190 [MARHY3398]

6. Formamide amidohydrolase, EC 3.5.1.49
   formamide + H2O <-> NH4(+) + formate  (intracellular)
   Genes: fmdA [MARHY3809]

7. ammonia:NAD+ oxidoreductase, EC 1.7.1.10, 1.7.99.1
   2 H(+) + NADH(2-) + hydroxylamine <-> NH4(+) + H2O + NAD(+)  (intracellular)
   Genes: MARHY_RS14620 [MARHY3064] or MARHY_RS14655 [MARHY3071]

8. NIRBD-RXN.c, EC 1.6.6.-, 1.7.1.4
   5 H(+) + 3 NADH(2-) + nitrite <-> NH4(+) + 2 H2O + 3 NAD(+)  (intracellular)
   Genes: nirD [MARHY0166] or nirB [MARHY0167] or MARHY_RS00820 [MARHY0168]

9. nitrite:NAD+ oxidoreductase, EC 1.17.3.2, 1.7.1.1, 1.7.1.2
   H(+) + NADH(2-) + nitrate <-> nitrite + H2O + NAD(+)  (intracellular)
   Genes: MARHY_RS00845 [MARHY0174] or narI [MARHY3025] or narJ [MARHY3026] or narH [MARHY3027] or MARHY_RS14445 [MARHY3028]

10. nitrous-oxide:NAD+ oxidoreductase, EC 1.7.1.14, 1.7.2.5, 1.7.99.7
   H2O + dinitrogen oxide + NAD(+) <-> H(+) + NADH(2-) + 2 nitric oxide  (intracellular)
   Genes: MARHY_RS14375 [MARHY3014] or MARHY_RS14565 [MARHY3053] or MARHY_RS14570 [MARHY3054]

11. nitric-oxide:ferricytochrome-c oxidoreductase, EC 1.7.2.1
   H2O + nitric oxide + ferricytochrome c <-> H(+) + nitrite + ferrocytochrome c  (intracellular)
   Genes: MARHY_RS14620 [MARHY3064] or MARHY_RS14655 [MARHY3071]

12. nitrogen:ferricytochrome-c oxidoreductase (N2O-forming), EC 1.7.2.4
   H2O + 2 ferricytochrome c + dinitrogen <-> 2 H(+) + 2 ferrocytochrome c + dinitrogen oxide  (intracellular)
   Genes: nosZ [MARHY3020]

13. nitrous-oxide:ferricytochrome-c oxidoreductase, EC 1.7.2.5
   H2O + 2 ferricytochrome c + dinitrogen oxide <-> 2 H(+) + 2 nitric oxide + 2 ferrocytochrome c  (intracellular)
   Genes: MARHY_RS14375 [MARHY3014] or MARHY_RS14565 [MARHY3053] or MARHY_RS14570 [MARHY3054]

14. ammonia:ferricytochrome-c oxidoreductase, EC 1.7.2.2
   6 H(+) + nitrite + 6 ferrocytochrome c <-> NH4(+) + 2 H2O + 6 ferricytochrome c  (intracellular)
   Genes: nirD [MARHY0166] or nirB [MARHY0167] or MARHY_RS00820 [MARHY0168]

15. Nitrite reductase (NAD(P)H), EC 1.7.1.4
   5 H(+) + nitrite + 3 NADPH <-> NH4(+) + 2 H2O + 3 NADP(+)  (intracellular)
   Genes: nirD [MARHY0166] or nirB [MARHY0167] or MARHY_RS00820 [MARHY0168]

16. nitrite:NADP+ oxidoreductase, EC 1.7.1.1, 1.7.1.2, 1.7.1.3
   H(+) + nitrate + NADPH <-> nitrite + H2O + NADP(+)  (intracellular)
   Genes: MARHY_RS00845 [MARHY0174] or narI [MARHY3025] or narJ [MARHY3026] or narH [MARHY3027] or MARHY_RS14445 [MARHY3028]

17. nitrous-oxide:NADP+ oxidoreductase, EC 1.7.1.14, 1.7.2.5
   H2O + NADP(+) + dinitrogen oxide <-> H(+) + 2 nitric oxide + NADPH  (intracellular)
   Genes: MARHY_RS14375 [MARHY3014] or MARHY_RS14565 [MARHY3053] or MARHY_RS14570 [MARHY3054]

18. nitric-oxide:oxidized azurin oxidoreductase, EC 1.7.2.1
   H2O + nitric oxide + an oxidized azurin <-> H(+) + nitrite + a reduced azurin  (intracellular)
   Genes: MARHY_RS14620 [MARHY3064] or MARHY_RS14655 [MARHY3071]

19. nitrite:acceptor oxidoreductase, EC 1.7.99.4
   nitrite + H2O + an oxidized electron acceptor <-> nitrate + AH2  (intracellular)
   Genes: MARHY_RS00845 [MARHY0174] or narI [MARHY3025] or narJ [MARHY3026] or narH [MARHY3027] or MARHY_RS14445 [MARHY3028]

20. nitrite:ferredoxin oxidoreductase, EC 1.7.7.2
   nitrite + 2 oxidized ferredoxin + H2O <-> 2 reduced ferredoxin + nitrate  (intracellular)
   Genes: MARHY_RS00845 [MARHY0174] or narI [MARHY3025] or narJ [MARHY3026] or narH [MARHY3027] or MARHY_RS14445 [MARHY3028]

21. Ammonia:ferredoxin oxidoreductase, EC 1.7.7.1
   7 H(+) + nitrite + 6 reduced ferredoxin <-> NH4(+) + 6 oxidized ferredoxin + 2 H2O  (intracellular)
   Genes: nirD [MARHY0166] or nirB [MARHY0167] or MARHY_RS00820 [MARHY0168]

22. R09809, EC 1.7.1.14
   H2O + dinitrogen oxide <-> NH4(+) + nitric oxide  (intracellular)
   Genes: MARHY_RS14375 [MARHY3014] or MARHY_RS14565 [MARHY3053] or MARHY_RS14570 [MARHY3054]

23. R09808, EC 1.7.1.14
   dinitrogen oxide + dinitrogen <-> hydrogen azide + nitric oxide  (intracellular)
   Genes: MARHY_RS14375 [MARHY3014] or MARHY_RS14565 [MARHY3053] or MARHY_RS14570 [MARHY3054]

24. ethylnitronate:oxygen 2-oxidoreductase (nitrite-forming), EC 1.13.12.16
   H(+) + nitrite + H2O + flavin mononucleotide + acetaldehyde <-> FMNH2 + nitroethane + dioxygen  (intracellular)
   Genes: MARHY_RS06655 [MARHY1393] or MARHY_RS14075 [MARHY2953]

25. carbonate hydro-lyase (carbon-dioxide-forming), EC 1.6.5.4, 4.2.1.1
   H(+) + bicarbonate <-> CO(2) + H2O  (intracellular)
   Genes: can [MARHY1361]

26. Cyanate C-N-lyase, EC 4.2.1.104
   H(+) + CO(2) + carbamate <-> H(+) + isocyanic acid + bicarbonate  (intracellular)
   Genes: cynS [MARHY1175]